MGYG000311580.gff (ParkinsonLab/ChickenGIT_modeling): Bifidobacterium shunt
Organism: an organism or community that the file does not name
29 reactions and 8 genes.

- H+ + ADP + Phosphoenolpyruvate → Pyruvate + ATP in the cytosol. ATP:pyruvate 2-O-phosphotransferase (EC 2.7.1.40), encoded by MGYG000311580_20_42343_43758.
- ATP + Acetate ⇌ ADP + Acetylphosphate in the cytosol. ATP:acetate phosphotransferase (EC 2.7.2.1), encoded by MGYG000311580_20_39319_38120.
- H+ + Phosphoenolpyruvate + GDP → Pyruvate + GTP in the cytosol. GTP:pyruvate 2-O-phosphotransferase (EC 2.7.1.40), encoded by MGYG000311580_20_42343_43758.
- H+ + Phosphoenolpyruvate + CDP → Pyruvate + CTP in the cytosol. CTP:pyruvate 2-O-phosphotransferase (EC 2.7.1.40), encoded by MGYG000311580_20_42343_43758.
- H+ + UDP + Phosphoenolpyruvate → Pyruvate + UTP in the cytosol. UTP:pyruvate 2-O-phosphotransferase (EC 2.7.1.40), encoded by MGYG000311580_20_42343_43758.
- H+ + Phosphoenolpyruvate + IDP → Pyruvate + ITP in the cytosol. ITP:pyruvate 2-O-phosphotransferase (EC 2.7.1.40), encoded by MGYG000311580_20_42343_43758.
- D-glucose-6-phosphate ⇌ D-fructose-6-phosphate in the cytosol. D-glucose-6-phosphate aldose-ketose-isomerase (EC 5.3.1.9), encoded by MGYG000311580_18_4418_5785.
- D-fructose-6-phosphate + Glyceraldehyde3-phosphate ⇌ D-Xylulose5-phosphate + D-Erythrose4-phosphate in the cytosol. D-Fructose 6-phosphate:D-glyceraldehyde-3-phosphate glycolaldehyde transferase (EC 2.2.1.1), encoded by MGYG000311580_7_3250_5214.
- D-Ribulose5-phosphate ⇌ D-Xylulose5-phosphate in the cytosol. D-Ribulose-5-phosphate 3-epimerase (EC 5.1.3.1), encoded by MGYG000311580_9_52971_53630.
- Glyceraldehyde3-phosphate + Sedoheptulose7-phosphate ⇌ ribose-5-phosphate + D-Xylulose5-phosphate in the cytosol. Sedoheptulose-7-phosphate:D-glyceraldehyde-3-phosphate glycolaldehyde transferase (EC 2.2.1.1), encoded by MGYG000311580_7_3250_5214.
- ribose-5-phosphate ⇌ D-Ribulose5-phosphate in the cytosol. D-ribose-5-phosphate aldose-ketose-isomerase (EC 5.3.1.6), no gene assigned.
- alpha-D-Ribose 5-phosphate ⇌ D-Ribulose5-phosphate in the cytosol. D-ribose-5-phosphate aldose-ketose-isomerase (EC 5.3.1.6), no gene assigned.
- ribose-5-phosphate + Aminofructose 6-phosphate ⇌ Sedoheptulose7-phosphate + Iminoerythrose 4-phosphate in the cytosol. sedoheptulose-7-phosphate:D-glyceraldehyde-3-phosphate glycolaldehydetransferase (EC 2.2.1.1), encoded by MGYG000311580_7_3250_5214.
- TPP + Sedoheptulose7-phosphate ⇌ ribose-5-phosphate + 2-(1,2-Dihydroxyethyl)-TPP in the cytosol. D-Sedoheptulose-7-phosphate:thiamin diphosphate glycolaldehydetransferase (EC 2.2.1.1), encoded by MGYG000311580_7_3250_5214.
- TPP + D-Xylulose5-phosphate ⇌ Glyceraldehyde3-phosphate + 2-(1,2-Dihydroxyethyl)-TPP in the cytosol. D-xylulose-5-phosphate:thiamin diphosphate glycolaldehydetransferase (EC 2.2.1.1), encoded by MGYG000311580_7_3250_5214.
- Phosphate + NAD + Glyceraldehyde3-phosphate ⇌ H+ + NADH + 1,3-Bisphospho-D-glycerate in the cytosol. D-Glyceraldehyde-3-phosphate:NAD+ oxidoreductase(phosphorylating) (EC 1.2.1.12), encoded by MGYG000311580_2_50057_49056.
- ATP + 3-Phosphoglycerate ⇌ ADP + 1,3-Bisphospho-D-glycerate in the cytosol. ATP:3-phospho-D-glycerate 1-phosphotransferase (EC 2.7.2.3), encoded by MGYG000311580_3_39960_38713.
- Glyceraldehyde3-phosphate + Sedoheptulose7-phosphate ⇌ D-Xylulose5-phosphate + alpha-D-Ribose 5-phosphate in the cytosol. Sedoheptulose-7-phosphate:D-glyceraldehyde-3-phosphate glycolaldehyde transferase (EC 2.2.1.1), encoded by MGYG000311580_7_3250_5214.
- Glyceraldehyde3-phosphate + 6-O-phosphonato-beta-D-fructofuranose ⇌ D-Xylulose5-phosphate + D-Erythrose4-phosphate in the cytosol. beta-D-Fructose 6-phosphate:D-glyceraldehyde-3-phosphate glycolaldehyde transferase (EC 2.2.1.1), encoded by MGYG000311580_7_3250_5214.
- Aminofructose 6-phosphate + alpha-D-Ribose 5-phosphate ⇌ Sedoheptulose7-phosphate + Iminoerythrose 4-phosphate in the cytosol. sedoheptulose-7-phosphate:D-glyceraldehyde-3-phosphate glycolaldehydetransferase (EC 2.2.1.1), encoded by MGYG000311580_7_3250_5214.
- TPP + Sedoheptulose7-phosphate ⇌ 2-(1,2-Dihydroxyethyl)-TPP + alpha-D-Ribose 5-phosphate in the cytosol. D-Sedoheptulose-7-phosphate:thiamin diphosphate glycolaldehydetransferase (EC 2.2.1.1), encoded by MGYG000311580_7_3250_5214.
- beta-D-Glucose 6-phosphate ⇌ D-fructose-6-phosphate in the cytosol. beta-D-Glucose 6-phosphate ketol-isomerase (EC 5.3.1.9), encoded by MGYG000311580_18_4418_5785.
- H+ + Phosphoenolpyruvate + dADP → Pyruvate + dATP in the cytosol. dATP:pyruvate 2-O-phosphotransferase (EC 2.7.1.40), encoded by MGYG000311580_20_42343_43758.
- 2-Phospho-D-glycerate ⇌ 3-Phosphoglycerate in the cytosol. 2-Phospho-D-glycerate 2,3-phosphomutase (EC 5.4.2.12), encoded by MGYG000311580_3_36930_35377.
- H+ + Phosphoenolpyruvate + dGDP → Pyruvate + dGTP in the cytosol. dGTP:pyruvate 2-O-phosphotransferase (EC 2.7.1.40), encoded by MGYG000311580_20_42343_43758.
- H+ + Phosphoenolpyruvate + NDP → Pyruvate + NTP in the cytosol. NTP:pyruvate O2-phosphotransferase (EC 2.7.1.40), encoded by MGYG000311580_20_42343_43758.
- D-glucose-6-phosphate ⇌ beta-D-Glucose 6-phosphate in the cytosol. alpha-D-Glucose 6-phosphate ketol-isomerase (EC 5.3.1.9), encoded by MGYG000311580_18_4418_5785.
- 6-O-phosphonato-alpha-D-glucopyranose ⇌ 6-O-phosphonato-beta-D-fructofuranose in the cytosol. alpha-D-Glucose 6-phosphate ketol-isomerase (EC 5.3.1.9), encoded by MGYG000311580_18_4418_5785.
- L-ribulose-5-phosphate ⇌ L-Xylulose 5-phosphate in the cytosol. Ribulose Phosphate 3 Epimerase (EC 5.1.3.1), encoded by MGYG000311580_9_52971_53630.

Genes: MGYG000311580_20_42343_43758, MGYG000311580_20_39319_38120, MGYG000311580_18_4418_5785, MGYG000311580_2_50057_49056, MGYG000311580_7_3250_5214, MGYG000311580_3_39960_38713, MGYG000311580_3_36930_35377, MGYG000311580_9_52971_53630